Transport, Inner Membrane in an organism or community that the file does not name (part 1 of 2)
Subsystem of SRR9222405.asm1 (Gibbons-Lab/2021_microbiome_course_data), a genome-scale metabolic model of an organism or community that the file does not name. It holds 203 reactions and 115 genes.
The model file names no subsystems; reactions are grouped by the subsystem or pathway that their identifiers have in BiGG, VMH, KEGG or MetaCyc, so a group may be only a fragment of its pathway.

1. 1,2 diacylglycerol transport via flipping (periplasm to cytoplasm, n-C12:0)
   1,2-Diacyl-sn-glycerol (didodecanoyl, n-C12:0) [periplasm] → 1,2-Diacyl-sn-glycerol (didodecanoyl, n-C12:0) [cytosol]
   MetaNetX MNXR94675

2. 1,2 diacylglycerol transport via flipping (periplasm to cytoplasm, n-C14:0)
   1,2-Diacyl-sn-glycerol (ditetradecanoyl, n-C14:0) [periplasm] → 1,2-Diacyl-sn-glycerol (ditetradecanoyl, n-C14:0) [cytosol]
   MetaNetX MNXR94676

3. 1,2 diacylglycerol transport via flipping (periplasm to cytoplasm, n-C14:1)
   1,2-Diacyl-sn-glycerol (ditetradec-7-enoyl, n-C14:1) [periplasm] → 1,2-Diacyl-sn-glycerol (ditetradec-7-enoyl, n-C14:1) [cytosol]
   MetaNetX MNXR94677

4. 1,2 diacylglycerol transport via flipping (periplasm to cytoplasm, n-C16:0)
   1,2-Diacyl-sn-glycerol (dihexadecanoyl, n-C16:0) [periplasm] → 1,2-Diacyl-sn-glycerol (dihexadecanoyl, n-C16:0) [cytosol]
   MetaNetX MNXR94678

5. 1,2 diacylglycerol transport via flipping (periplasm to cytoplasm, n-C16:1)
   1,2-Diacyl-sn-glycerol (dihexadec-9-enoyl, n-C16:1) [periplasm] → 1,2-Diacyl-sn-glycerol (dihexadec-9-enoyl, n-C16:1) [cytosol]
   MetaNetX MNXR94679

6. 1,2 diacylglycerol transport via flipping (periplasm to cytoplasm, n-C18:0)
   1,2-Diacyl-sn-glycerol (dioctadecanoyl, n-C18:0) [periplasm] → 1,2-Diacyl-sn-glycerol (dioctadecanoyl, n-C18:0) [cytosol]
   MetaNetX MNXR94680

7. 1,2 diacylglycerol transport via flipping (periplasm to cytoplasm, n-C18:1)
   1,2-Diacyl-sn-glycerol (dioctadec-11-enoyl, n-C18:1) [periplasm] → 1,2-Diacyl-sn-glycerol (dioctadec-11-enoyl, n-C18:1) [cytosol]
   MetaNetX MNXR94681

8. 1,4-alpha-D-glucan transport via ABC system (periplasm)
   1,4-alpha-D-glucan [periplasm] + ATP [cytosol] + H2O [cytosol] → 1,4-alpha-D-glucan [cytosol] + ADP [cytosol] + H+ [cytosol] + Phosphate [cytosol]
   Genes: k141_29_26
   MetaNetX MNXR94693

9. 2 5 diketo D gluconate transport via proton symport  reversible  periplasm
   2,5-diketo-D-gluconate [periplasm] + H+ [periplasm] → 2,5-diketo-D-gluconate [cytosol] + H+ [cytosol]

10. 2-Acyl-sn-glycero-3-phosphatidate (n-C14:1) transporter via facilitated diffusion (periplasm)
   2-tetradec-7-enoyl-sn-glycerol 3-phosphate [periplasm] → 2-tetradec-7-enoyl-sn-glycerol 3-phosphate [cytosol]
   MetaNetX MNXR94745

11. 2-Acyl-sn-glycero-3-phosphoethanolamine (n-C12:0) transporter via facilitated diffusion (periplasm)
   2-Acyl-sn-glycero-3-phosphoethanolamine (n-C12:0) [periplasm] → 2-Acyl-sn-glycero-3-phosphoethanolamine (n-C12:0) [cytosol]
   MetaNetX MNXR94750

12. 2-Acyl-sn-glycero-3-phosphoethanolamine (n-C14:0) transporter via facilitated diffusion (periplasm)
   2-Acyl-sn-glycero-3-phosphoethanolamine (n-C14:0) [periplasm] → 2-Acyl-sn-glycero-3-phosphoethanolamine (n-C14:0) [cytosol]
   MetaNetX MNXR94751

13. 2-Acyl-sn-glycero-3-phosphoethanolamine (n-C14:1) transporter via facilitated diffusion (periplasm)
   2-Acyl-sn-glycero-3-phosphoethanolamine (n-C14:1) [periplasm] → 2-Acyl-sn-glycero-3-phosphoethanolamine (n-C14:1) [cytosol]
   MetaNetX MNXR94752

14. 2-Acyl-sn-glycero-3-phosphoethanolamine (n-C16:0) transporter via facilitated diffusion (periplasm)
   2-Acyl-sn-glycero-3-phosphoethanolamine (n-C16:0) [periplasm] → 2-Acyl-sn-glycero-3-phosphoethanolamine (n-C16:0) [cytosol]
   MetaNetX MNXR94753

15. 2-Acyl-sn-glycero-3-phosphoethanolamine (n-C16:1) transporter via facilitated diffusion (periplasm)
   2-Acyl-sn-glycero-3-phosphoethanolamine (n-C16:1) [periplasm] → 2-Acyl-sn-glycero-3-phosphoethanolamine (n-C16:1) [cytosol]
   MetaNetX MNXR94754

16. 2-Acyl-sn-glycero-3-phosphoethanolamine (n-C18:0) transporter via facilitated diffusion (periplasm)
   2-Acyl-sn-glycero-3-phosphoethanolamine (n-C18:0) [periplasm] → 2-Acyl-sn-glycero-3-phosphoethanolamine (n-C18:0) [cytosol]
   MetaNetX MNXR94755

17. 2-Acyl-sn-glycero-3-phosphoethanolamine (n-C18:1) transporter via facilitated diffusion (periplasm)
   2-Acyl-sn-glycero-3-phosphoethanolamine (n-C18:1) [periplasm] → 2-Acyl-sn-glycero-3-phosphoethanolamine (n-C18:1) [cytosol]
   MetaNetX MNXR94756

18. 2-Acyl-sn-glycero-3-phosphoglycerol (n-C16:1) transporter via facilitated diffusion (periplasm)
   2-Acyl-sn-glycero-3-phosphoglycerol (n-C16:1) [periplasm] → 2-Acyl-sn-glycero-3-phosphoglycerol (n-C16:1) [cytosol]
   MetaNetX MNXR94768

19. 2-Acyl-sn-glycero-3-phosphoglycerol (n-C18:1) transporter via facilitated diffusion (periplasm)
   2-Acyl-sn-glycero-3-phosphoglycerol (n-C18:1) [periplasm] → 2-Acyl-sn-glycero-3-phosphoglycerol (n-C18:1) [cytosol]
   MetaNetX MNXR94770

20. 4-hydroxybenzoate transport out via antiporter
   4-Hydroxybenzoate [cytosol] + H+ [periplasm] → 4-Hydroxybenzoate [periplasm] + H+ [cytosol]
   Genes: k141_81_32

21. 5-Dehydro-D-gluconate transport via proton symport, reversible (periplasm)
   5-Dehydro-D-gluconate [periplasm] + H+ [periplasm] → 5-Dehydro-D-gluconate [cytosol] + H+ [cytosol]
   Genes: k141_166_166
   Rhea 28819, 28820; MetaNetX MNXR95066

22. N-Acetyl-D-glucosamine transport via PEP:Pyr PTS  (periplasm)
   N-Acetyl-D-glucosamine [periplasm] + Phosphoenolpyruvate [cytosol] → N-Acetyl-D-glucosamine 6-phosphate [cytosol] + Pyruvate [cytosol]
   Genes: k141_286_1 or k141_526_208
   MetaNetX MNXR95253

23. Adenine transport via proton symport (reversible) (periplasm)
   Adenine [periplasm] + H+ [periplasm] → Adenine [cytosol] + H+ [cytosol]
   Genes: k141_143_28 or k141_618_17
   Rhea 28719, 28720; MetaNetX MNXR95446

24. Adenosine transport in via proton symport (periplasm)
   Adenosine [periplasm] + H+ [periplasm] → Adenosine [cytosol] + H+ [cytosol]
   Genes: k141_623_24
   Rhea 29987, 29988; MetaNetX MNXR95461

25. AEP transport via ABC system periplasm
   2-Aminoethylphosphonate [periplasm] + ATP [cytosol] + H2O [cytosol] → 2-Aminoethylphosphonate [cytosol] + ADP [cytosol] + H+ [cytosol] + Phosphate [cytosol]
   Genes: k141_177_12 or k141_367_46
   Rhea 32775, 32776; MetaNetX MNXR95498

26. Ampicilin transport  periplasm
   Ampicillin [periplasm] → Ampicillin [cytosol]

27. L-arginine transport via ABC system (periplasm), EC 3.6.3.21
   L-Arginine [periplasm] + ATP [cytosol] + H2O [cytosol] → ADP [cytosol] + L-Arginine [cytosol] + H+ [cytosol] + Phosphate [cytosol]
   Genes: k141_15_18 or k141_185_64 or k141_217_71 or k141_338_5 or k141_80_59
   Rhea 29879, 29880; MetaNetX MNXR95952

28. L-aspartate transport via ABC system (periplasm), EC 3.6.3.21
   L-Aspartate [periplasm] + ATP [cytosol] + H2O [cytosol] → ADP [cytosol] + L-Aspartate [cytosol] + H+ [cytosol] + Phosphate [cytosol]
   Genes: k141_185_64 or k141_217_71 or k141_350_26 or k141_458_12 or k141_557_13
   Rhea 29039, 29040; MetaNetX MNXR96103

29. L-aspartate uptake via facillitated diffusion
   L-Aspartate [periplasm] ⇌ L-Aspartate [cytosol]
   Genes: k141_199_87

30. Succinate:aspartate antiporter (periplasm)
   L-Aspartate [periplasm] + Succinate [cytosol] ⇌ L-Aspartate [cytosol] + Succinate [periplasm]
   Genes: k141_29_49
   Rhea 29343, 29344; MetaNetX MNXR104611

31. Succinate transport via diffusion in (periplasm)
   Succinate [periplasm] ⇌ Succinate [cytosol]
   Genes: k141_199_87

32. Succinate:fumarate antiporter (periplasm)
   Fumarate [periplasm] + Succinate [cytosol] ⇌ Fumarate [cytosol] + Succinate [periplasm]
   Genes: k141_29_49
   Rhea 29323, 29324; MetaNetX MNXR104633

33. Fumarate transport via diffusion in (periplasm)
   Fumarate [periplasm] ⇌ Fumarate [cytosol]
   Genes: k141_199_87

34. Succintate transport via proton symport (3 H) (periplasm)
   3 H+ [periplasm] + Succinate [periplasm] → 3 H+ [cytosol] + Succinate [cytosol]
   Genes: k141_29_49
   MetaNetX MNXR104621

35. Succinate:malate antiporter (periplasm)
   L-Malate [periplasm] + Succinate [cytosol] ⇌ L-Malate [cytosol] + Succinate [periplasm]
   Genes: k141_29_49
   Rhea 29327, 29328; MetaNetX MNXR97456

36. Succinate:D-tartrate antiporter (periplasm)
   Succinate [cytosol] + D-tartrate [periplasm] ⇌ Succinate [periplasm] + D-tartrate [cytosol]
   Genes: k141_29_49
   Rhea 34763, 34764; MetaNetX MNXR104642

37. D Tartrate facilitated transport periplasm
   D-tartrate [periplasm] ⇌ D-tartrate [cytosol]
   Genes: k141_426_11
   Rhea 35199, 35200; MetaNetX MNXR104722

38. L-asparate transport via proton symport (3 H) (periplasm)
   L-Aspartate [periplasm] + 3 H+ [periplasm] → L-Aspartate [cytosol] + 3 H+ [cytosol]
   Genes: k141_29_49
   MetaNetX MNXR96105

39. Calcium transport via ABC system (periplasm), EC 3.6.3.8
   ATP [cytosol] + Calcium [periplasm] + H2O [cytosol] → ADP [cytosol] + Calcium [cytosol] + H+ [cytosol] + Phosphate [cytosol]
   Genes: k141_614_38
   Rhea 18105, 18106; MetaNetX MNXR96434

40. Cadmium (Cd+2) transport out via proton antiport (periplasm)
   Cadmium [cytosol] + H+ [periplasm] + Potassium [periplasm] → Cadmium [periplasm] + H+ [cytosol] + Potassium [cytosol]
   Genes: (k141_137_88 and k141_22_17 and k141_326_33) or (k141_137_88 and k141_22_17 and k141_526_335) or (k141_326_33 and k141_558_26 and k141_587_3) or (k141_526_335 and k141_558_26 and k141_587_3)
   MetaNetX MNXR96498

41. L-Cysteinylglycine (Cys-Gly) transport via ABC system (periplasm)
   ATP [cytosol] + Cys Gly [periplasm] + H2O [cytosol] → ADP [cytosol] + Cys Gly [cytosol] + H+ [cytosol] + Phosphate [cytosol]
   MetaNetX MNXR96656

42. Choline transport via ABC system (periplasm)
   ATP [cytosol] + Choline [periplasm] + H2O [cytosol] → ADP [cytosol] + Choline [cytosol] + H+ [cytosol] + Phosphate [cytosol]
   Genes: k141_137_12 or k141_166_170 or k141_193_603 or (k141_137_11 and k141_137_12) or (k141_137_11 and k141_581_10) or (k141_398_24 and k141_398_25)
   Rhea 38715, 38716; MetaNetX MNXR96691

43. Chitobiose transport via PEP:Pyr PTS (periplasm)
   N,N'-diacetylchitobiose [periplasm] + Phosphoenolpyruvate [cytosol] → Diacetylchitobiose-6-phosphate [cytosol] + Pyruvate [cytosol]
   Genes: k141_526_208
   MetaNetX MNXR138170

44. Cinnamic acid transport  diffusion  periplasm
   Trans-Cinnamate [cytosol] ⇌ Trans-Cinnamate [periplasm]

45. Chloramphenicol transport via diffusion  periplasm to cytosol
   Chloramphenicol [periplasm] → Chloramphenicol [cytosol]

46. CO2 transporter via diffusion (periplasm)
   CO2 [periplasm] ⇌ CO2 [cytosol]
   Genes: none (spontaneous)
   MetaNetX MNXR96810

47. Cobalt transport out via proton antiporter (periplasm)
   Co2+ [cytosol] + H+ [periplasm] + Potassium [periplasm] → Co2+ [periplasm] + H+ [cytosol] + Potassium [cytosol]
   Genes: (k141_137_88 and k141_22_17 and k141_326_33) or (k141_137_88 and k141_22_17 and k141_526_335) or (k141_326_33 and k141_558_26 and k141_587_3) or (k141_526_335 and k141_558_26 and k141_587_3)
   MetaNetX MNXR96822

48. Crotonobetaine transport via ABC system (periplasm)
   ATP [cytosol] + Crotonobetaine [periplasm] + H2O [cytosol] → ADP [cytosol] + Crotonobetaine [cytosol] + H+ [cytosol] + Phosphate [cytosol]
   Genes: (k141_398_24 and k141_398_25) or (k141_398_24 and k141_581_10)
   MetaNetX MNXR96938

49. Cronobetaine outward transport (H+ antiport)
   Crotonobetaine [periplasm] + H+ [periplasm] ⇌ Crotonobetaine [cytosol] + H+ [cytosol]
   MetaNetX MNXR96939

50. Copper transport via ABC system (periplasm), EC 3.6.3.4
   ATP [cytosol] + Copper [periplasm] + H2O [cytosol] → ADP [cytosol] + Copper [cytosol] + H+ [cytosol] + Phosphate [cytosol]
   Genes: k141_526_89 or (k141_105_10 and k141_276_13)
   Rhea 10376, 10377; MetaNetX MNXR96952

51. Co transport via diffusion (periplasm to cytosol)
   Carbon monoxide [periplasm] ⇌ Carbon monoxide [cytosol]
   Genes: none (spontaneous)
   MetaNetX MNXR96863

52. Deoxyadenosine transport in via proton symport (periplasm)
   Deoxyadenosine [periplasm] + H+ [periplasm] → Deoxyadenosine [cytosol] + H+ [cytosol]
   Genes: k141_623_24
   Rhea 29979, 29980; MetaNetX MNXR97080

53. D-alanine transport via ABC peptide transporter
   D-Alanine [periplasm] + ATP [cytosol] + H2O [cytosol] → ADP [cytosol] + D-Alanine [cytosol] + H+ [cytosol] + Phosphate [cytosol]
   Genes: k141_367_46

54. Deoxycytidine transport in via proton symport (periplasm)
   Deoxycytidine [periplasm] + H+ [periplasm] → Deoxycytidine [cytosol] + H+ [cytosol]
   Genes: k141_623_24
   Rhea 29975, 29976; MetaNetX MNXR97209

55. Deoxyuridine transport in via proton symport (periplasm)
   Deoxyuridine [periplasm] + H+ [periplasm] → Deoxyuridine [cytosol] + H+ [cytosol]
   Genes: k141_623_24
   Rhea 29967, 29968; MetaNetX MNXR97820

56. Ethanolamine transport in via proton symport
   Ethanolamine [periplasm] + H+ [periplasm] → Ethanolamine [cytosol] + H+ [cytosol]
   Genes: k141_131_8
   MetaNetX MNXR97975

57. Fatty-acid--CoA ligase (pentanoate / valerate transport via vectoral Co-A coupling)
   ATP [cytosol] + CoA [cytosol] + H+ [periplasm] + Pentanoate [periplasm] → AMP [cytosol] + H+ [cytosol] + Diphosphate [cytosol] + Pentanoyl-CoA [cytosol]
   Genes: k141_157_14 or k141_193_186 or k141_50_5
   MetaNetX MNXR99203

58. Formaldehyde transport via diffusion (periplasm)
   Formaldehyde [periplasm] ⇌ Formaldehyde [cytosol]
   Genes: none (spontaneous)
   MetaNetX MNXR99238

59. Ferribactin  ABC system  cytoplasm to periplasm
   ATP [cytosol] + Ferribactin Pputida KT2440 specific [cytosol] + H2O [cytosol] → ADP [cytosol] + Ferribactin Pputida KT2440 specific [periplasm] + H+ [cytosol] + Phosphate [cytosol]

60. Iron (III) transport via ABC system (GTP) (periplasm)
   Iron (Fe3+) [periplasm] + GTP [cytosol] + H2O [cytosol] → Iron (Fe3+) [cytosol] + GDP [cytosol] + H+ [cytosol] + Phosphate [cytosol]
   Genes: k141_63_15
   MetaNetX MNXR99513

61. Enterochelin transport2 via ABC system periplasm
   ATP [cytosol] + Enterochelin [cytosol] + H2O [cytosol] → ADP [cytosol] + Enterochelin [periplasm] + H+ [cytosol] + Phosphate [cytosol]
   Genes: k141_309_29
   MetaNetX MNXR99542

62. D-fructuronate transport via proton symport, reversible (periplasm)
   D-Fructuronate [periplasm] + H+ [periplasm] → D-Fructuronate [cytosol] + H+ [cytosol]
   Genes: k141_166_166
   Rhea 28871, 28872; MetaNetX MNXR99658

63. Fructose transport via PEP:Pyr PTS (f6p generating) (periplasm)
   D-Fructose [periplasm] + Phosphoenolpyruvate [cytosol] → D-Fructose 6-phosphate [cytosol] + Pyruvate [cytosol]
   Genes: k141_286_1 or k141_526_208
   MetaNetX MNXR99662

64. D-fructose transport via PEP:Pyr PTS (periplasm)
   D-Fructose [periplasm] + Phosphoenolpyruvate [cytosol] → D-Fructose 1-phosphate [cytosol] + Pyruvate [cytosol]
   Genes: k141_286_1 or k141_526_208
   MetaNetX MNXR99661

65. L-fucose transport via proton symport (periplasm)
   L-Fucose [periplasm] + H+ [periplasm] → L-Fucose [cytosol] + H+ [cytosol]
   Genes: k141_505_20
   MetaNetX MNXR99703

66. Fumarate transport via proton symport (3 H) (periplasm)
   Fumarate [periplasm] + 3 H+ [periplasm] → Fumarate [cytosol] + 3 H+ [cytosol]
   Genes: k141_29_49
   MetaNetX MNXR99712

67. D-galactarte transport via proton symport, reversible (periplasm)
   D-Galactarate [periplasm] + H+ [periplasm] → D-Galactarate [cytosol] + H+ [cytosol]
   Genes: k141_67_13
   MetaNetX MNXR99962

68. Galactitol transport via PEP:Pyr PTS (periplasm)
   Galactitol [periplasm] + Phosphoenolpyruvate [cytosol] → Galactitol 1-phosphate [cytosol] + Pyruvate [cytosol]
   Genes: k141_286_1 or k141_526_208
   MetaNetX MNXR100018

69. D-galactose transport via ABC system (periplasm), EC 3.6.3.17
   ATP [cytosol] + D-Galactose [periplasm] + H2O [cytosol] → ADP [cytosol] + D-Galactose [cytosol] + H+ [cytosol] + Phosphate [cytosol]
   Genes: k141_350_59
   MetaNetX MNXR100023

70. D-galactose transport in via proton symport (periplasm)
   D-Galactose [periplasm] + H+ [periplasm] → D-Galactose [cytosol] + H+ [cytosol]
   Genes: k141_422_1
   Rhea 29019, 29020; MetaNetX MNXR100026

71. D-gluconate transport via proton symport, reversible (periplasm)
   D-Gluconate [periplasm] + H+ [periplasm] → D-Gluconate [cytosol] + H+ [cytosol]
   Genes: k141_166_166
   Rhea 28831, 28832; MetaNetX MNXR100209

72. D-glucuronate transport via proton symport, reversible (periplasm)
   D-Glucuronate [periplasm] + H+ [periplasm] → D-Glucuronate [cytosol] + H+ [cytosol]
   Genes: k141_505_15 or (k141_626_47 and k141_626_49)
   Rhea 28955, 28956; MetaNetX MNXR100234

73. D-glucose transport via ABC system (periplasm), EC 3.6.3.17
   ATP [cytosol] + D-Glucose [periplasm] + H2O [cytosol] → ADP [cytosol] + D-Glucose [cytosol] + H+ [cytosol] + Phosphate [cytosol]
   Genes: k141_350_59
   MetaNetX MNXR100236

74. D-glucose transport via PEP:Pyr PTS (periplasm)
   D-Glucose [periplasm] + Phosphoenolpyruvate [cytosol] → D-Glucose 6-phosphate [cytosol] + Pyruvate [cytosol]
   Genes: k141_286_1 or k141_526_208
   MetaNetX MNXR100237

75. D-glucose transport in via proton symport (periplasm)
   D-Glucose [periplasm] + H+ [periplasm] → D-Glucose [cytosol] + H+ [cytosol]
   Genes: k141_422_1 or k141_452_68
   MetaNetX MNXR100238

76. L-glutamine transport via ABC system (periplasm), EC 3.6.3.21
   ATP [cytosol] + L-Glutamine [periplasm] + H2O [cytosol] → ADP [cytosol] + L-Glutamine [cytosol] + H+ [cytosol] + Phosphate [cytosol]
   Genes: k141_217_71 or k141_29_55
   Rhea 29895, 29896; MetaNetX MNXR100258

77. 4-aminobutyrate/glutamate antiport (periplasm)
   4-Aminobutanoate [cytosol] + L-Glutamate [periplasm] ⇌ 4-Aminobutanoate [periplasm] + L-Glutamate [cytosol]
   Genes: k141_393_23
   Rhea 28919, 28920; MetaNetX MNXR100276

78. L-glutamate transport via ABC system (periplasm), EC 3.6.3.21
   ATP [cytosol] + L-Glutamate [periplasm] + H2O [cytosol] → ADP [cytosol] + L-Glutamate [cytosol] + H+ [cytosol] + Phosphate [cytosol]
   Genes: k141_185_64 or k141_217_71 or k141_350_26 or k141_458_12 or k141_557_13
   Rhea 29035, 29036; MetaNetX MNXR100299

79. L-glutamate transport via proton symport, reversible (periplasm)
   L-Glutamate [periplasm] + H+ [periplasm] → L-Glutamate [cytosol] + H+ [cytosol]
   Genes: k141_626_47
   MetaNetX MNXR100300

80. Na+/glutamate symport (periplasm)
   L-Glutamate [periplasm] + Sodium [periplasm] → L-Glutamate [cytosol] + Sodium [cytosol]
   Genes: k141_626_47
   Rhea 29031, 29032; MetaNetX MNXR100285

81. Glycerol transport via channel (periplasm)
   Glycerol [cytosol] ⇌ Glycerol [periplasm]
   Genes: none (spontaneous)
   Rhea 29675, 29676; MetaNetX MNXR100343

82. Guanosine transport in via proton symport (periplasm)
   Guanosine [periplasm] + H+ [periplasm] → Guanosine [cytosol] + H+ [cytosol]
   MetaNetX MNXR100434

83. Glutathione export via ABC system (cytoplasm to periplasm)
   ATP [cytosol] + Reduced glutathione [cytosol] + H2O [cytosol] → ADP [cytosol] + Reduced glutathione [periplasm] + H+ [cytosol] + Phosphate [cytosol]
   Genes: k141_309_30 or k141_526_300
   Rhea 29787, 29788; MetaNetX MNXR100447

84. Guanine transport in via proton symport (periplasm)
   Guanine [periplasm] + H+ [periplasm] → Guanine [cytosol] + H+ [cytosol]
   Genes: k141_143_28 or k141_541_162 or k141_618_17
   MetaNetX MNXR100466

85. Guanine transport via diffusion (periplasm)
   Guanine [periplasm] ⇌ Guanine [cytosol]
   Genes: k141_143_28
   MetaNetX MNXR100465

86. H2O transport via diffusion (periplasm)
   H2O [periplasm] ⇌ H2O [cytosol]
   Genes: none (spontaneous)
   Rhea 29667, 29668; MetaNetX MNXR98641

87. Hydrogen transport diffusion (periplasm)
   Hydrogen [periplasm] ⇌ Hydrogen [cytosol]
   Genes: (k141_21_6 and k141_47_4 and k141_47_6) (can also be spontaneous)
   MetaNetX MNXR100495

88. Hexanoate transport via proton symport, reversible (periplasm)
   H+ [periplasm] + Hexanoate (n-C6:0) [periplasm] → H+ [cytosol] + Hexanoate (n-C6:0) [cytosol]
   MetaNetX MNXR100622

89. Mercury  Hg2  transport via diffusion  periplasm to cytoplasm
   Mercury charged 2 [periplasm] → Mercury charged 2 [cytosol]

90. H+/K+ gastric/non-gastric P-ATPase and ABC ATPase (periplasm), EC 3.6.3.10, 3.6.3.12
   ATP [cytosol] + H2O [cytosol] + Potassium [periplasm] → ADP [cytosol] + H+ [periplasm] + Potassium [cytosol] + Phosphate [cytosol]
   Genes: k141_324_219 and k141_520_6 and k141_520_7
   Rhea 16777, 16778; MetaNetX MNXR100657

91. Hypoxanthine transport in via proton symport (periplasm)
   H+ [periplasm] + Hypoxanthine [periplasm] → H+ [cytosol] + Hypoxanthine [cytosol]
   Genes: k141_618_17
   MetaNetX MNXR100748

92. Hypoxanthine transport (periplasm)
   Hypoxanthine [periplasm] ⇌ Hypoxanthine [cytosol]
   MetaNetX MNXR100749

93. L-idonate transport via proton symport, reversible (periplasm), EC 3.6.3
   H+ [periplasm] + L-Idonate [periplasm] → H+ [cytosol] + L-Idonate [cytosol]
   Genes: k141_166_166
   Rhea 29571, 29572; MetaNetX MNXR100803

94. Indole transport via proton symport, irreversible (periplasm)
   H+ [periplasm] + Indole [periplasm] → H+ [cytosol] + Indole [cytosol]
   Genes: k141_52_1 or (k141_137_38 and k141_52_1) or (k141_500_4 and k141_52_1) or (k141_52_1 and k141_541_153) or (k141_137_38 and k141_500_4 and k141_52_1)
   Rhea 29227, 29228; MetaNetX MNXR100835

95. Na+/myo-inositol symporter (periplasm)
   Myo-Inositol [periplasm] + Sodium [periplasm] → Myo-Inositol [cytosol] + Sodium [cytosol]
   Genes: k141_30_18
   MetaNetX MNXR100840

96. L-alanyl-L-glutamate transport in via proton symport (periplasm)
   L-alanine-L-glutamate [periplasm] + H+ [periplasm] → L-alanine-L-glutamate [cytosol] + H+ [cytosol]
   Rhea 35131, 35132; MetaNetX MNXR101006

97. L-leucine transport via ABC system (periplasm)
   ATP [cytosol] + H2O [cytosol] + L-Leucine [periplasm] → ADP [cytosol] + H+ [cytosol] + L-Leucine [cytosol] + Phosphate [cytosol]
   Genes: k141_193_45 or k141_217_71 or k141_367_46 or (k141_166_170 and k141_94_51) or (k141_193_45 and k141_94_51) or (k141_203_1 and k141_94_51)
   Rhea 29807, 29808; MetaNetX MNXR101054

98. L-Lyxose transport via proton symport (periplasm)
   H+ [periplasm] + L-Lyxose [periplasm] → H+ [cytosol] + L-Lyxose [cytosol]
   Genes: k141_223_22
   MetaNetX MNXR101271

99. Maltohexaose transport via ABC system (periplasm)
   ATP [cytosol] + H2O [cytosol] + Maltohexaose [periplasm] → ADP [cytosol] + H+ [cytosol] + Maltohexaose [cytosol] + Phosphate [cytosol]
   Genes: k141_29_26
   MetaNetX MNXR101353

100. Malate transport via proton symport (3 H) (periplasm)
   3 H+ [periplasm] + L-Malate [periplasm] → 3 H+ [cytosol] + L-Malate [cytosol]
   Genes: k141_29_49
   MetaNetX MNXR101371

101. Methanol reversible transport via diffusion (periplasm)
   Methanol [periplasm] ⇌ Methanol [cytosol]
   Genes: none (spontaneous)
   Rhea 34871, 34872; MetaNetX MNXR101464

102. 1-O-methyl-Beta-D-glucuronate transport via proton symport (periplasm)
   H+ [periplasm] + 1-O-methyl-Beta-D-glucuronate [periplasm] → H+ [cytosol] + 1-O-methyl-Beta-D-glucuronate [cytosol]
   Genes: k141_398_64

103. L-methionine transport via ABC system (periplasm)
   ATP [cytosol] + H2O [cytosol] + L-Methionine [periplasm] → ADP [cytosol] + H+ [cytosol] + L-Methionine [cytosol] + Phosphate [cytosol]
   Genes: k141_217_71 or k141_279_27 or k141_29_77 or k141_581_10 or (k141_217_71 and k141_398_24)
   Rhea 29779, 29780; MetaNetX MNXR101489

104. Magnesium transport in via proton symport (periplasm)
   H+ [periplasm] + Magnesium [periplasm] → H+ [cytosol] + Magnesium [cytosol]
   Genes: k141_166_55
   MetaNetX MNXR101553

105. Passive diffusion
   M-Xylene [periplasm] ⇌ M-Xylene [cytosol]
   MetaNetX MNXR101794

106. Nitrogen exchange, diffusion (periplasm)
   Nitrogen [periplasm] ⇌ Nitrogen [cytosol]
   MetaNetX MNXR101799

107. Ammonia transport out via proton antiport
   H+ [periplasm] + Ammonium [cytosol] → H+ [cytosol] + Ammonium [periplasm]
   Genes: k141_530_78

108. Nickel transport out via antiport (periplasm)
   H+ [periplasm] + Potassium [periplasm] + Nickel [cytosol] → H+ [cytosol] + Potassium [cytosol] + Nickel [periplasm]
   Genes: (k141_137_88 and k141_22_17 and k141_326_33) or (k141_137_88 and k141_22_17 and k141_526_335) or (k141_326_33 and k141_558_26 and k141_587_3) or (k141_526_335 and k141_558_26 and k141_587_3)
   MetaNetX MNXR101957

109. Ornithine transport via ABC system (periplasm), EC 3.6.3.21
   ATP [cytosol] + H2O [cytosol] + Ornithine [periplasm] → ADP [cytosol] + H+ [cytosol] + Ornithine [cytosol] + Phosphate [cytosol]
   Genes: k141_15_18 or k141_29_55
   Rhea 29883, 29884; MetaNetX MNXR102222